KBase model GCF_000194135.1: Terpenoid backbone biosynthesis
Organism: Hippea maritima DSM 10411
12 reactions and 7 genes.
The model file names no subsystems; reactions are grouped by the subsystem or pathway that their identifiers have in BiGG, VMH, KEGG or MetaCyc, so a group may be only a fragment of its pathway.

1. dimethyallyl diphosphate:NADP+ oxidoreductase, EC 1.17.1.2
   NADPH + H+ + 1-Hydroxy-2-methyl-2-butenyl 4-diphosphate -> H2O + NADP + DMAPP  (cytosol)
   Genes: HIPMA_RS05365
   KEGG R07219

2. Dimethylallyl-diphosphate:isopentenyl-diphosphate, EC 2.5.1.1
   Isopentenyldiphosphate + DMAPP -> PPi + H+ + Geranyldiphosphate  (cytosol)
   Genes: HIPMA_RS00875
   KEGG R01658

3. Geranyl-diphosphate:isopentenyl-diphosphate geranyltrans-transferase, EC 2.5.1.10
   Isopentenyldiphosphate + Geranyldiphosphate -> PPi + H+ + Farnesyldiphosphate  (cytosol)
   Genes: HIPMA_RS00875
   KEGG R02003

4. Undecaprenyl diphosphate synthase, EC 2.5.1.31
   8 Isopentenyldiphosphate + Farnesyldiphosphate <-> 8 PPi + 8 H+ + Bactoprenyl diphosphate  (cytosol)
   Genes: HIPMA_RS07810

5. (2E,6E)-farnesyl-diphosphate:isopentenyl-diphosphate farnesyltranstransferase (adding 3 isopentenyl units), EC 2.5.1.83
   3 Isopentenyldiphosphate + Farnesyldiphosphate -> 3 PPi + 3 H+ + all-trans-Hexaprenyl diphosphate  (cytosol)
   KEGG R09245

6. 1-Deoxy-D-xylulose-5-phosphate isomeroreductase, EC 1.1.1.267
   NADP + 2-C-methyl-D-erythritol4-phosphate <-> NADPH + H+ + 1-deoxy-D-xylulose5-phosphate  (cytosol)
   Genes: HIPMA_RS07800
   KEGG R05688

7. 1-hydroxy-2-methyl-2-(E)-butenyl 4-diphosphate reductase (dmpp), EC 1.17.1.2
   NADH + H+ + 1-Hydroxy-2-methyl-2-butenyl 4-diphosphate -> H2O + NAD + DMAPP  (cytosol)
   Genes: HIPMA_RS05365
   KEGG R08210

8. isopentenyl-diphosphate:NAD+ oxidoreductase, EC 1.17.1.2
   NADH + H+ + 1-Hydroxy-2-methyl-2-butenyl 4-diphosphate -> H2O + NAD + Isopentenyldiphosphate  (cytosol)
   Genes: HIPMA_RS05365
   KEGG R08209

9. CTP: 2-C-Methyl-D-erythritol 4-phosphate cytidylyltransferase, EC 2.7.7.60
   CTP + 2-C-methyl-D-erythritol4-phosphate <-> PPi + 4--cytidine5-diphospho-2-C-methyl-D-erythritol  (cytosol)
   Genes: HIPMA_RS03955
   KEGG R05633

10. ATP:4-(Cytidine 5'-diphospho)-2-C-methyl-D-erythritol 2-phosphotransferase, EC 2.7.1.148
   ATP + 4--cytidine5-diphospho-2-C-methyl-D-erythritol <-> ADP + H+ + 2-phospho-4--cytidine5-diphospho-2-C-methyl-D-erythritol  (cytosol)
   Genes: HIPMA_RS05760
   KEGG R05634

11. 2-Phospho-4-(cytidine 5'-diphospho)-2-C-methyl-D-erythritol CMP-lyase (cyclizing), EC 4.6.1.12
   2-phospho-4--cytidine5-diphospho-2-C-methyl-D-erythritol <-> CMP + 2-C-methyl-D-erythritol2-4-cyclodiphosphate  (cytosol)
   Genes: HIPMA_RS03960
   KEGG R05637

12. isopentenyl-diphosphate:NAD(P)+ oxidoreductase, EC 1.17.1.2
   NADPH + H+ + 1-Hydroxy-2-methyl-2-butenyl 4-diphosphate -> H2O + NADP + Isopentenyldiphosphate  (cytosol)
   Genes: HIPMA_RS05365
   KEGG R05884

Genes: HIPMA_RS05365, HIPMA_RS07800, HIPMA_RS03960, HIPMA_RS05760, HIPMA_RS03955, HIPMA_RS00875, HIPMA_RS07810